One subsystem of EMBL GEMs Mycobacterium abscessus, a genome-scale metabolic model of Mycobacterium abscessus: 8 reactions.
The model file names no subsystems; reactions are grouped by the subsystem or pathway that their identifiers have in BiGG, VMH, KEGG or MetaCyc, so a group may be only a fragment of its pathway.

reaction | equation | compartment | EC | gene rule | PMID
Benzoate transport via diffusion (extracellular to periplasm) | Benzoate [extracellular space] <=> Benzoate [periplasm] | several | - | - | -
Deoxyadenosine transport via diffusion (extracellular to periplasm) | Deoxyadenosine [extracellular space] <=> Deoxyadenosine [periplasm] | several | - | - | -
Deoxycytidine transport via diffusion (extracellular to periplasm) | Deoxycytidine [extracellular space] <=> Deoxycytidine [periplasm] | several | - | - | -
Fatty acid (dodecanoate) transport via facilitated irreversible diffusion (extracellular to periplasm) | Dodecanoate (n-C12:0) [extracellular space] => Dodecanoate (n-C12:0) [periplasm] | several | - | - | -
Deoxyuridine transport via diffusion (extracellular to periplasm) | Deoxyuridine [extracellular space] <=> Deoxyuridine [periplasm] | several | - | - | -
Octadecenoate (n-C18:1) transport via facilitated irreversible diffusion (extracellular to periplasm) | Octadecenoate (n-C18:1) [extracellular space] => Octadecenoate (n-C18:1) [periplasm] | several | - | - | -
Protoheme transport irreversible out via diffusion (periplasm to extracellular) | Protoheme [periplasm] => Protoheme [extracellular space] | several | - | - | -
Uridine transport via diffusion (extracellular to periplasm) | Uridine [extracellular space] <=> Uridine [periplasm] | several | - | - | -

Subsystem: Transport, Outer Membrane